767031.3 (emmamglass/PATHGENN): Vitamin B6 metabolism
Organism: Prevotella denticola F0289
6 reactions and 4 genes.
The model file names no subsystems; reactions are grouped by the subsystem or pathway that their identifiers have in BiGG, VMH, KEGG or MetaCyc, so a group may be only a fragment of its pathway.
Gene identifiers with a prefix, such as rhj:HZY79_12550, appear to be sequence matches in KEGG and can belong to other species.

- NAD + 4-(Phosphonooxy)-threonine <=> 2-Amino-3-oxo-4-phosphonooxybutyrate + NADH + H+ in the cytosol. NAD-dependent threonine 4-phosphate dehydrogenase (EC 1.1.1.262), encoded by rhj:HZY79_12550 or pdn:HMPREF9137_1510.
- H+ + 2-Amino-3-oxo-4-phosphonooxybutyrate => 3-Amino-2-oxopropyl phosphate + CO2 in the cytosol. rxn05116, encoded by rhj:HZY79_12550 or pdn:HMPREF9137_1510.
- Pyridoxal + ATP <=> Pyridoxal phosphate + ADP + H+ in the cytosol. Rxnbwi-11.D (EC 2.7.1.35), encoded by pdn:HMPREF9137_0429.
- Pyridoxol + ATP <=> Pyridoxine phosphate + ADP + H+ in the cytosol. 2.7.1.35 (Plastidal) (EC 2.7.1.-), encoded by pdn:HMPREF9137_0429.
- PM + ATP <=> Pyridoxamine phosphate + ADP + H+ in the cytosol. 2.7.1.35 (Plastidal), encoded by pdn:HMPREF9137_0429.
- 4-(Phosphonooxy)-threonine + 2-Oxoglutarate <=> 2-Oxo-3-hydroxy-4-phosphobutanoate + L-Glutamate in the cytosol. O-Phospho-4-hydroxy-L-threonine:2-oxoglutarate aminotransferase (EC 2.6.1.52), encoded by pdn:HMPREF9137_2470.